# 2-Oxocarboxylic acid metabolism - Arachidicoccus soli
KEGG pathway ark01210
Organism: Arachidicoccus soli (Prokaryotes > Bacteria > Bacteroidota > Arachidicoccus)
Derived from the reference map by orthology, which does not show that the pathway is active here.
Class: Pathway map

2-Oxocarboxylic acids, also called 2-oxo acids and alpha-keto acids, are the most elementary set of metabolites that includes pyruvate (2-oxopropanoate), 2-oxobutanoate, oxaloacetate (2-oxosuccinate) and 2-oxoglutarate. This diagram illustrates the architecture of chain extension and modification reaction modules for 2-oxocarboxylic acids. The chain extension module RM001 is a tricarboxylic pathway where acetyl-CoA derived carbon is used to extend the chain length by one. The chain modification modules RM002 (including RM032) and RM033, together with a reductive amination step (RC00006 or RC00036), generate basic and branched-chain amino acids, respectively. The modification module RM030 is used in the biosynthesis of glucosinolates, a class of plant secondary metabolites, for conversion to oxime followed by addition of thio-glucose moiety. Furthermore, the chain extension from 2-oxoadipate to 2-oxosuberate is followed by coenzyme B biosynthesis in methonogenic archaea.

[Valine/isoleucine biosynthesis, pyruvate => valine / 2-oxobutanoate => isoleucine (module M00019, complete in this genome)]
Step 1: Pyruvate => (S)-2-Acetolactate. (S)-2-Acetolactate + CO2 <=> 2 Pyruvate (R00226, EC 2.2.1.6). Catalysed by acetolactate synthase I/II/III large subunit: ilvB (D6B99_04010); acetolactate synthase I/III small subunit: ilvN (D6B99_04005).
Step 2: (S)-2-Acetolactate <=> 3-Hydroxy-3-methyl-2-oxobutanoic acid (R05071, EC 1.1.1.86). Catalysed by ketol-acid reductoisomerase: ilvC (D6B99_03990).
Step 3: 3-Hydroxy-3-methyl-2-oxobutanoic acid => (R)-2,3-Dihydroxy-3-methylbutanoate. (R)-2,3-Dihydroxy-3-methylbutanoate + NADP+ <=> 3-Hydroxy-3-methyl-2-oxobutanoic acid + NADPH + H+ (R04440, EC 1.1.1.86). Catalysed by ketol-acid reductoisomerase: ilvC.
* Alternative to steps 2-3: (S)-2-Acetolactate => (R)-2,3-Dihydroxy-3-methylbutanoate. (R)-2,3-Dihydroxy-3-methylbutanoate + NADP+ <=> (S)-2-Acetolactate + NADPH + H+ (R04439, EC 1.1.1.86). Catalysed by ketol-acid reductoisomerase: ilvC.
Step 4: (R)-2,3-Dihydroxy-3-methylbutanoate => 3-Methyl-2-oxobutanoic acid. (R)-2,3-Dihydroxy-3-methylbutanoate <=> 3-Methyl-2-oxobutanoic acid + H2O (R04441, EC 4.2.1.9). Catalysed by dihydroxy-acid dehydratase: ilvD (D6B99_04015).
Step 5: 3-Methyl-2-oxobutanoic acid <=> L-Valine. L-Valine + 2-Oxoglutarate <=> 3-Methyl-2-oxobutanoic acid + L-Glutamate (R01214, EC 2.6.1.42). Catalysed by branched-chain amino acid aminotransferase: D6B99_10040.
Step 6: New starting compound: 2-Oxobutanoate => (S)-2-Aceto-2-hydroxybutanoate. Pyruvate + 2-Oxobutanoate <=> (S)-2-Aceto-2-hydroxybutanoate + CO2 (R08648, EC 2.2.1.6). Catalysed by acetolactate synthase I/II/III large subunit: ilvB; acetolactate synthase I/III small subunit: ilvN.
Step 7: (S)-2-Aceto-2-hydroxybutanoate <=> (R)-3-Hydroxy-3-methyl-2-oxopentanoate (R05069, EC 1.1.1.86). Catalysed by ketol-acid reductoisomerase: ilvC.
Step 8: (R)-3-Hydroxy-3-methyl-2-oxopentanoate => (R)-2,3-Dihydroxy-3-methylpentanoate. (R)-2,3-Dihydroxy-3-methylpentanoate + NADP+ <=> (R)-3-Hydroxy-3-methyl-2-oxopentanoate + NADPH + H+ (R05068, EC 1.1.1.86). Catalysed by ketol-acid reductoisomerase: ilvC.
Step 9: (R)-2,3-Dihydroxy-3-methylpentanoate => (S)-3-Methyl-2-oxopentanoic acid. (R)-2,3-Dihydroxy-3-methylpentanoate <=> (S)-3-Methyl-2-oxopentanoic acid + H2O (R05070, EC 4.2.1.9). Catalysed by dihydroxy-acid dehydratase: ilvD.
Step 10: (S)-3-Methyl-2-oxopentanoic acid <=> L-Isoleucine. L-Isoleucine + 2-Oxoglutarate <=> (S)-3-Methyl-2-oxopentanoic acid + L-Glutamate (R02199, EC 2.6.1.42). Catalysed by branched-chain amino acid aminotransferase: D6B99_10040.

[Citrate cycle, first carbon oxidation, oxaloacetate => 2-oxoglutarate (module M00010, complete in this genome)]
Step 1: Oxaloacetate + Acetyl-CoA => Citrate. Citrate + CoA <=> Acetyl-CoA + H2O + Oxaloacetate (R00351, EC 2.3.3.1, 2.3.3.5). Catalysed by citrate synthase: D6B99_16815; 2-methylcitrate synthase: D6B99_01720.
Step 2: Citrate => Isocitrate. Citrate <=> cis-Aconitate + H2O (R01325, EC 4.2.1.3). Catalysed by aconitate hydratase: D6B99_06130. Then: Isocitrate <=> cis-Aconitate + H2O (R01900, EC 4.2.1.3). Catalysed by aconitate hydratase: D6B99_06130. Alternatively: Citrate <=> Isocitrate (R01324, EC 4.2.1.3). Catalysed by aconitate hydratase: D6B99_06130.
Step 3: Isocitrate => 2-Oxoglutarate. Isocitrate + NADP+ <=> Oxalosuccinate + NADPH + H+ (R01899, EC 1.1.1.42). Catalysed by isocitrate dehydrogenase: D6B99_10145, D6B99_13095. Then: Oxalosuccinate <=> 2-Oxoglutarate + CO2 (R00268, EC 1.1.1.42). Catalysed by isocitrate dehydrogenase: D6B99_10145, D6B99_13095. Alternatively: Isocitrate + NADP+ <=> 2-Oxoglutarate + CO2 + NADPH + H+ (R00267, EC 1.1.1.42). Catalysed by isocitrate dehydrogenase: D6B99_10145, D6B99_13095.

[Leucine biosynthesis, 2-oxoisovalerate => 2-oxoisocaproate (module M00432, complete in this genome)]
Step 1: 3-Methyl-2-oxobutanoic acid + Acetyl-CoA => alpha-Isopropylmalate. alpha-Isopropylmalate + CoA <=> Acetyl-CoA + 3-Methyl-2-oxobutanoic acid + H2O (R01213, EC 2.3.3.13). Catalysed by 2-isopropylmalate synthase: D6B99_04055.
Step 2: alpha-Isopropylmalate => (2R,3S)-3-Isopropylmalate. alpha-Isopropylmalate <=> 2-Isopropylmaleate + H2O (R03968, EC 4.2.1.33). Catalysed by 3-isopropylmalate/(R)-2-methylmalate dehydratase large subunit: leuC (D6B99_04050); 3-isopropylmalate/(R)-2-methylmalate dehydratase small subunit: leuD (D6B99_04040). Then: (2R,3S)-3-Isopropylmalate <=> 2-Isopropylmaleate + H2O (R04001, EC 4.2.1.33). Catalysed by 3-isopropylmalate/(R)-2-methylmalate dehydratase large subunit: leuC; 3-isopropylmalate/(R)-2-methylmalate dehydratase small subunit: leuD.
Step 3: (2R,3S)-3-Isopropylmalate => 4-Methyl-2-oxopentanoate. (2R,3S)-3-Isopropylmalate + NAD+ <=> (2S)-2-Isopropyl-3-oxosuccinate + NADH + H+ (R04426, EC 1.1.1.85). Catalysed by 3-isopropylmalate dehydrogenase: leuB (D6B99_04025). Then: 4-Methyl-2-oxopentanoate + CO2 <=> (2S)-2-Isopropyl-3-oxosuccinate (R01652). Non-enzymatic.

[Ornithine biosynthesis, glutamate => ornithine (module M00028, partly present)]
Step 1: L-Glutamate => N-Acetyl-L-glutamate. Reaction R00259. No gene is listed for this step.
Step 2: N-Acetyl-L-glutamate => N-Acetyl-L-glutamate 5-phosphate. ATP + N-Acetyl-L-glutamate <=> ADP + N-Acetyl-L-glutamate 5-phosphate (R02649, EC 2.7.2.8). Catalysed by acetylglutamate kinase: argB (D6B99_01480).
Step 3: N-Acetyl-L-glutamate 5-phosphate => N-Acetyl-L-glutamate 5-semialdehyde. N-Acetyl-L-glutamate 5-semialdehyde + Orthophosphate + NADP+ <=> N-Acetyl-L-glutamate 5-phosphate + NADPH + H+ (R03443, EC 1.2.1.38). Catalysed by N-acetyl-gamma-glutamyl-phosphate reductase: D6B99_01500.
Step 4: N-Acetyl-L-glutamate 5-semialdehyde => N-Acetylornithine. N-Acetylornithine + 2-Oxoglutarate <=> N-Acetyl-L-glutamate 5-semialdehyde + L-Glutamate (R02283, EC 2.6.1.11). Catalysed by acetylornithine/N-succinyldiaminopimelate aminotransferase: D6B99_01495.
Step 5: N-Acetylornithine => L-Ornithine. N-Acetylornithine + H2O <=> Acetate + L-Ornithine (R00669, EC 3.5.1.16). Catalysed by acetylornithine deacetylase: D6B99_01475.

[Isoleucine biosynthesis, pyruvate => 2-oxobutanoate (module M00535, partly present)]
Step 1: Pyruvate => (R)-2-Methylmalate. Reaction R07399. No gene is listed for this step.
Step 2: (R)-2-Methylmalate => 2-Methylmaleate. (R)-2-Methylmalate <=> 2-Methylmaleate + H2O (R03896, EC 4.2.1.35). Catalysed by 3-isopropylmalate/(R)-2-methylmalate dehydratase large subunit: leuC; 3-isopropylmalate/(R)-2-methylmalate dehydratase small subunit: leuD.
Step 3: 2-Methylmaleate => D-erythro-3-Methylmalate. 2-Methylmaleate + H2O <=> D-erythro-3-Methylmalate (R03898, EC 4.2.1.35). Catalysed by 3-isopropylmalate/(R)-2-methylmalate dehydratase large subunit: leuC; 3-isopropylmalate/(R)-2-methylmalate dehydratase small subunit: leuD.
Step 4: D-erythro-3-Methylmalate => 2-Oxobutanoate. 2-Oxobutanoate + CO2 + NADH + H+ <=> D-erythro-3-Methylmalate + NAD+ (R00994, EC 1.1.1.85). Catalysed by 3-isopropylmalate dehydrogenase: leuB.

[Further reactions]
* L-Aspartate => 4-Phospho-L-aspartate. ATP + L-Aspartate <=> ADP + 4-Phospho-L-aspartate (R00480, EC 2.7.2.4). Catalysed by aspartate kinase: D6B99_04085, D6B99_04355.
* 4-Phospho-L-aspartate => L-Aspartate 4-semialdehyde. L-Aspartate 4-semialdehyde + Orthophosphate + NADP+ <=> 4-Phospho-L-aspartate + NADPH + H+ (R02291, EC 1.2.1.11). Catalysed by aspartate-semialdehyde dehydrogenase: D6B99_12720.
* Links 2-Oxoglutarate + L-Phenylalanine and L-Glutamate + Phenylpyruvate. L-Phenylalanine + 2-Oxoglutarate <=> Phenylpyruvate + L-Glutamate (R00694, EC 2.6.1.1). Catalysed by aspartate aminotransferase: D6B99_00205, D6B99_14095.
* Links 2-Oxoglutarate + L-Tyrosine and L-Glutamate + 3-(4-Hydroxyphenyl)pyruvate. L-Tyrosine + 2-Oxoglutarate <=> 3-(4-Hydroxyphenyl)pyruvate + L-Glutamate (R00734, EC 2.6.1.1). Catalysed by aspartate aminotransferase: D6B99_00205, D6B99_14095.
* 2-Oxoglutarate => Succinyl-CoA. 2-Oxoglutarate + CoA + NAD+ <=> Succinyl-CoA + CO2 + NADH + H+ (R08549, EC 1.2.1.105). Catalysed by 2-oxoglutarate dehydrogenase E1 component: D6B99_02750; dihydrolipoyl dehydrogenase: lpdA (D6B99_05095); 2-oxoglutarate dehydrogenase E2 component (dihydrolipoamide succinyltransferase): odhB (D6B99_02755), D6B99_08070.
* 2-Oxoadipate => Glutaryl-CoA. 2-Oxoadipate + CoA + NAD+ <=> Glutaryl-CoA + CO2 + NADH + H+ (R01933, EC 1.2.1.-). Catalysed by dihydrolipoyl dehydrogenase: lpdA; 2-oxoglutarate dehydrogenase E2 component (dihydrolipoamide succinyltransferase): odhB, D6B99_08070.
* Pyruvate => Acetyl-CoA. Pyruvate + CoA + NAD+ <=> Acetyl-CoA + CO2 + NADH + H+ (R00209, EC 1.2.1.104). Catalysed by pyruvate dehydrogenase E1 component subunit alpha: pdhA (D6B99_04585); pyruvate dehydrogenase E1 component subunit beta: D6B99_10085; dihydrolipoyl dehydrogenase: lpdA; pyruvate dehydrogenase E2 component (dihydrolipoyllysine-residue acetyltransferase): D6B99_13685.
* 3-Methyl-2-oxobutanoic acid => 2-Methylpropanoyl-CoA. 3-Methyl-2-oxobutanoic acid + CoA + NAD+ <=> 2-Methylpropanoyl-CoA + CO2 + NADH + H+ (R01210, EC 1.2.1.25). Catalysed by dihydrolipoyl dehydrogenase: lpdA.
* 2-Oxobutanoate <=> (S)-2-Aminobutanoate. (S)-2-Aminobutanoate + 2-Oxoglutarate <=> 2-Oxobutanoate + L-Glutamate (R10991, EC 2.6.1.42). Catalysed by branched-chain amino acid aminotransferase: D6B99_10040.
* (S)-3-Methyl-2-oxopentanoic acid => (S)-2-Methylbutanoyl-CoA. (S)-3-Methyl-2-oxopentanoic acid + CoA + NAD+ <=> (S)-2-Methylbutanoyl-CoA + CO2 + NADH + H+ (R03171, EC 1.2.1.25). Catalysed by dihydrolipoyl dehydrogenase: lpdA.
* Oxaloacetate <=> L-Aspartate. L-Aspartate + 2-Oxoglutarate <=> Oxaloacetate + L-Glutamate (R00355, EC 2.6.1.1). Catalysed by aspartate aminotransferase: D6B99_00205, D6B99_14095.
* alpha-Isopropylmalate => (2R,3S)-3-Isopropylmalate. (2R,3S)-3-Isopropylmalate <=> alpha-Isopropylmalate (R10170, EC 4.2.1.33). Catalysed by 3-isopropylmalate/(R)-2-methylmalate dehydratase large subunit: leuC; 3-isopropylmalate/(R)-2-methylmalate dehydratase small subunit: leuD.
* (2R,3S)-3-Isopropylmalate => 4-Methyl-2-oxopentanoate. (2R,3S)-3-Isopropylmalate + NAD+ <=> 4-Methyl-2-oxopentanoate + CO2 + NADH + H+ (R10052, EC 1.1.1.85). Catalysed by 3-isopropylmalate dehydrogenase: leuB.
* 4-Methyl-2-oxopentanoate <=> L-Leucine. L-Leucine + 2-Oxoglutarate <=> 4-Methyl-2-oxopentanoate + L-Glutamate (R01090, EC 2.6.1.42). Catalysed by branched-chain amino acid aminotransferase: D6B99_10040.
* 4-Methyl-2-oxopentanoate => 3-Methylbutanoyl-CoA. 4-Methyl-2-oxopentanoate + CoA + NAD+ <=> 3-Methylbutanoyl-CoA + CO2 + NADH + H+ (R01651, EC 1.2.1.25). Catalysed by dihydrolipoyl dehydrogenase: lpdA.
* 2-(2'-Methylthio)ethylmalic acid <=> 3-(2'-Methylthio)ethylmalic acid (R08620, EC 4.2.1.170). Catalysed by 3-isopropylmalate/(R)-2-methylmalate dehydratase large subunit: leuC.
* Links 2-Oxo-5-methylthiopentanoic acid and Homomethionine. 2-Oxo-5-methylthiopentanoic acid + L-Amino acid <=> Homomethionine + 2-Oxo acid (R08622, EC 2.6.1.-). Catalysed by branched-chain amino acid aminotransferase: D6B99_10040.
* 2-(3'-Methylthio)propylmalic acid <=> 3-(3'-Methylthio)propylmalic acid (R08624, EC 4.2.1.170). Catalysed by 3-isopropylmalate/(R)-2-methylmalate dehydratase large subunit: leuC.
* Links 2-Oxo-6-methylthiohexanoic acid and Dihomomethionine. 2-Oxo-6-methylthiohexanoic acid + L-Amino acid <=> Dihomomethionine + 2-Oxo acid (R08626, EC 2.6.1.-). Catalysed by branched-chain amino acid aminotransferase: D6B99_10040.
* 2-(4'-Methylthio)butylmalic acid <=> 3-(4'-Methylthio)butylmalic acid (R08628, EC 4.2.1.170). Catalysed by 3-isopropylmalate/(R)-2-methylmalate dehydratase large subunit: leuC.
* 2-(5'-Methylthio)pentylmalic acid <=> 3-(5'-Methylthio)pentylmalic acid (R08634, EC 4.2.1.170). Catalysed by 3-isopropylmalate/(R)-2-methylmalate dehydratase large subunit: leuC.
* 2-(6'-Methylthio)hexylmalic acid <=> 3-(6'-Methylthio)hexylmalic acid (R08641, EC 4.2.1.170). Catalysed by 3-isopropylmalate/(R)-2-methylmalate dehydratase large subunit: leuC.
* 2-(7'-Methylthio)heptylmalic acid <=> 3-(7'-Methylthio)heptylmalic acid (R08645, EC 4.2.1.170). Catalysed by 3-isopropylmalate/(R)-2-methylmalate dehydratase large subunit: leuC.

[Modules complete in this genome]
* Valine/isoleucine biosynthesis, pyruvate => valine / 2-oxobutanoate => isoleucine (M00019)
* Citrate cycle, first carbon oxidation, oxaloacetate => 2-oxoglutarate (M00010)
* Citrate cycle, second carbon oxidation, 2-oxoglutarate => oxaloacetate (M00011)
* Leucine biosynthesis, 2-oxoisovalerate => 2-oxoisocaproate (M00432)
* Pyruvate oxidation, pyruvate => acetyl-CoA (M00307)

[Related pathways]
* Citrate cycle (TCA cycle); Arginine biosynthesis; Alanine, aspartate and glutamate metabolism; Glycine, serine and threonine metabolism; Cysteine and methionine metabolism; Valine, leucine and isoleucine biosynthesis; Lysine biosynthesis; Lysine degradation; Pyruvate metabolism; Propanoate metabolism; Methane metabolism
